One subsystem of SRR9206184.asm1 (Gibbons-Lab/2021_microbiome_course_data), a genome-scale metabolic model of an organism or community that the file does not name: 7 reactions and 4 genes.
The model file names no subsystems; reactions are grouped by the subsystem or pathway that their identifiers have in BiGG, VMH, KEGG or MetaCyc, so a group may be only a fragment of its pathway.

1. Fatty acid  CoA ligase  hexadecanoate, EC 6.2.1.3
   ATP + CoA + Hexadecanoate (n-C16:0) → AMP + Palmitoyl-CoA (n-C16:0CoA) + Diphosphate  (cytosol)
   Genes: k141_106_51 or k141_132_23 or k141_132_53 or k141_2_137
   Rhea 30751, 30752; KEGG R01280; MetaNetX MNXR99153

2. Fatty acid  CoA ligase  hexadecenoate
   ATP + CoA + Hexadecenoate (n-C16:1) → AMP + Hexadecenoyl-CoA (n-C16:1CoA) + Diphosphate  (cytosol)
   Genes: k141_106_51 or k141_132_23 or k141_132_53 or k141_2_137
   MetaNetX MNXR99156

3. Fatty acid  CoA ligase  octadecanoate, EC 6.2.1.3
   ATP + CoA + Octadecanoate (n-C18:0) → AMP + Diphosphate + Stearoyl-CoA (n-C18:0CoA)  (cytosol)
   Genes: k141_106_51 or k141_132_23 or k141_132_53 or k141_2_137
   Rhea 33615, 33616; MetaNetX MNXR99164

4. Fatty acid  CoA ligase  octadecenoate
   ATP + CoA + Octadecenoate (n-C18:1) → AMP + Octadecenoyl-CoA (n-C18:1CoA) + Diphosphate  (cytosol)
   Genes: k141_106_51 or k141_132_23 or k141_132_53 or k141_2_137
   MetaNetX MNXR99168

5. Fatty-acid--CoA ligase
   ATP + CoA + Vaccenic acid → AMP + Diphosphate + Vaccenyl coenzyme A  (cytosol)
   Genes: k141_106_51 or k141_132_23 or k141_2_137
   MetaNetX MNXR99170

6. Linoleic acid:CoA ligase (AMP-forming), EC 6.2.1.3
   ATP + CoA + Linoleic acid (all cis C18:2) n-6 → AMP + Linoleic coenzyme A + Diphosphate  (cytosol)
   Genes: k141_106_51 or k141_132_23 or k141_132_53 or k141_2_137
   Rhea 33651, 33652; MetaNetX MNXR99175

7. Fatty-acid--CoA ligase (octanoate), EC 6.2.1.3
   ATP + CoA + Octanoate (n-C8:0) → AMP + Octanoyl-CoA (n-C8:0CoA) + Diphosphate  (cytosol)
   Genes: k141_106_51 or k141_132_23 or k141_132_53 or k141_2_137
   Rhea 33631, 33632; MetaNetX MNXR99205

Genes: k141_106_51, k141_132_23, k141_132_53, k141_2_137

Subsystem: Fatty acid activation